Dioxin degradation in Helicobacter pylori ELS37
Subsystem of Path2Models BMID000000141035, a genome-scale metabolic model of Helicobacter pylori ELS37. It holds 1 reaction and 1 gene.
The model assigns no subsystems; reactions are grouped by the KEGG pathway of their KEGG reaction, so a group may be only a fragment of its pathway. Arrows are two-way because the pipeline did not curate directions.

1. R03966, EC 5.3.2.-, 5.3.2.6
   (3E)-2-oxohex-3-enedioate ⇌ (3E)-2-oxohex-3-enedioate  (intracellular)
   Genes: HPELS_01885